ModelinRefCondition_mgdg180_c (bgoli/cbmpy-dev): Lipopolysaccharide Biosynthesis / Recycling
Organism: an organism or community that the file does not name
5 reactions.
The model file names no subsystems; reactions are grouped by the subsystem or pathway that their identifiers have in BiGG, VMH, KEGG or MetaCyc, so a group may be only a fragment of its pathway.

reaction | equation | compartment | EC | gene rule | PMID
UDP-N-acetylglucosamine acyltransferase | (R)-3-Hydroxytetradecanoyl-[acyl-carrier protein] + UDP-N-acetyl-D-glucosamine <=> acyl carrier protein + UDP-3-O-(3-hydroxytetradecanoyl)-N-acetylglucosamine | cytosol | 2.3.1.129 | - | -
UDP-3-O-acetylglucosamine deacetylase | H2O + UDP-3-O-(3-hydroxytetradecanoyl)-N-acetylglucosamine => Acetate + UDP-3-O-(3-hydroxytetradecanoyl)-D-glucosamine | cytosol | 3.5.1.108 | - | -
UDP-3-O-(3-hydroxymyristoyl)glucosamine acyltransferase | (R)-3-Hydroxytetradecanoyl-[acyl-carrier protein] + UDP-3-O-(3-hydroxytetradecanoyl)-D-glucosamine => H+ + acyl carrier protein + UDP-2,3-bis(3-hydroxytetradecanoyl)glucosamine | cytosol | 2.3.1.191 | - | -
UDP-sugar hydrolase | H2O + UDP-2,3-bis(3-hydroxytetradecanoyl)glucosamine => 2 H+ + 2,3-Bis(3-hydroxytetradecanoyl)-beta-D-glucosaminyl 1-phosphate + UMP | cytosol | 3.6.1.54 | - | -
Lipid A disaccaride synthase | 2,3-Bis(3-hydroxytetradecanoyl)-beta-D-glucosaminyl 1-phosphate + UDP-2,3-bis(3-hydroxytetradecanoyl)glucosamine => H+ + UDP + Lipid A Disaccharide | cytosol | 2.4.1.182 | - | -